Cornified envelope formation - Canis lupus dingo (dingo)
KEGG pathway clud04382
Organism: Canis lupus dingo (dingo) (Eukaryotes > Animals > Mammals > Carnivora)
Genes are placed on KEGG's reference pathway by orthology. The organism may not use every step.
Class: Organismal Systems > Development and regeneration

Interactions and regulation (reference wiring, genes placed by orthology):
Ultra-long-chain omega-hydroxy fatty acid binds the complex of KRT79 group (KRT79, KRT4, KRT3, KRT77, KRT1, KRT2, KRT74, KRT5, KRT6A, KRT72, KRT82, KRT84, KRT7, KRT80, KRT78, 112667208 [KRT2], 112667217 [KRT2], 112667219 [KRT2], 112667220 [KRT2], 112667224 [KRT2], 112667228 [KRT2], 112667229 [KRT2], 112667230 [KRT2], 112667231 [KRT2], 112667232 [KRT2], 112667272 [KRT2], 112667273 [KRT2], 112667299 [KRT2], 112667616 [KRT2]) + DSG1 group (DSG1, DSG2, DSG3, DSG4).

Genes:
SPTLC1 (112644839): serine palmitoyltransferase 1 isoform X1 [K00654; EC 2.3.1.50]
SPTLC2 (112656932): serine palmitoyltransferase 2 isoform X1 [K00654; EC 2.3.1.50]
SPTLC3 (112673579): serine palmitoyltransferase 3 isoform X1 [K00654; EC 2.3.1.50]
UGCG (112649782): ceramide glucosyltransferase [K00720; EC 2.4.1.80]
GBA1 (112648936): lysosomal acid glucosylceramidase [K01201; EC 3.2.1.45]
FURIN (112653367): furin isoform X1 [K01349; EC 3.4.21.75]
CAPN1 (112659212): calpain-1 catalytic subunit [K01367; EC 3.4.22.52]
BLMH (112677613): bleomycin hydrolase [K01372; EC 3.4.22.40]
PADI2 (112659888): protein-arginine deiminase type-2 [K01481; EC 3.5.3.15]
PADI3 (112660088): protein-arginine deiminase type-3 [K01481; EC 3.5.3.15]
PADI1 (112660089): protein-arginine deiminase type-1 isoform X1 [K01481; EC 3.5.3.15]
PADI6 (112660364): protein-arginine deiminase type-6 [K01481; EC 3.5.3.15]
HAL (112654597): histidine ammonia-lyase [K01745; EC 4.3.1.3]
PPP2R1A (112643382): serine/threonine-protein phosphatase 2A 65 kDa regulatory subunit A alpha isoform isoform X1 [K03456]
PPP2R1B (112671356): serine/threonine-protein phosphatase 2A 65 kDa regulatory subunit A beta isoform isoform X1 [K03456]
PPP2R2C (112653371): protein phosphatase 2, regulatory subunit B, gamma isoform X3 [K04354]
PPP2R2B (112660214): serine/threonine-protein phosphatase 2A 55 kDa regulatory subunit B beta isoform isoform X1 [K04354]
PPP2R2A (112669708): serine/threonine-protein phosphatase 2A 55 kDa regulatory subunit B alpha isoform isoform X1 [K04354]
PPP2R2D (112672520): serine/threonine-protein phosphatase 2A 55 kDa regulatory subunit B delta isoform isoform X1 [K04354]
PPP2CB (112643039): serine/threonine-protein phosphatase 2A catalytic subunit beta isoform [K04382; EC 3.1.3.16]
PPP2CA (112649885): serine/threonine-protein phosphatase 2A catalytic subunit alpha isoform [K04382; EC 3.1.3.16]
CASP14 (112666650): caspase 14 [K04401; EC 3.4.22.-]
KDSR (112644025): 3-ketodihydrosphingosine reductase [K04708; EC 1.1.1.102]
TGM1 (112657147): protein-glutamine gamma-glutamyltransferase K isoform X1 [K05619; EC 2.3.2.13]
TGM3 (112673696): protein-glutamine gamma-glutamyltransferase E isoform X2 [K05620; EC 2.3.2.13]
TGM5 (112675416): protein-glutamine gamma-glutamyltransferase 5 isoform X1 [K05622; EC 2.3.2.13]
ABCA12 (112656521): ATP-binding cassette, subfamily A (ABC1), member 12 [K05646]
TJP1 (112653832): tight junction protein ZO-1 isoform X1 [K05701]
CLDN6 (112640493): claudin-6 isoform X2 [K06087]
CLDN9 (112640494): claudin-9 [K06087]
CLDN19 (112642257): claudin-19 isoform X2 [K06087]
CLDN20 (112644339): claudin-20 [K06087]
CLDN1 (112645827): claudin-1 [K06087]
CLDN16 (112645828): claudin-16 isoform X1 [K06087]
CLDN11 (112645951): claudin-11 isoform X1 [K06087]
CLDN4 (112646147): claudin-4 [K06087]
CLDN3 (112646148): claudin-3 [K06087]
CLDN15 (112646201): claudin-15 isoform X1 [K06087]
CLDN7 (112647497): claudin-7 [K06087]
CLDN2 (112649288): claudin-2 [K06087]
CLDN34 (112652658): claudin-34 [K06087]
CLDN10 (112656123): claudin-10 isoform X1 [K06087]
CLDN18 (112661115): claudin-18 isoform X1 [K06087]
CLDN14 (112661716): claudin-14 [K06087]
CLDN17 (112661731): claudin-17 [K06087]
CLDN8 (112661796): claudin-8 [K06087]
CLDN25 (112671532): putative claudin-25 [K06087]
CLDN12 (112674962): claudin-12 [K06087]
112675249: claudin-22 [K06087]
CLDN24 (112675250): putative claudin-24 [K06087]
CLDN5 (112676980): claudin-5 [K06087]
CLDN23 (112678627): claudin-23 [K06087]
OCLN (112660042): occludin isoform X2 [K06088]
COL4A5 (112649263): collagen alpha-5(IV) chain isoform X2 [K06237]
COL4A6 (112649264): collagen alpha-6(IV) chain isoform X1 [K06237]
COL4A2 (112656116): collagen alpha-2(IV) chain isoform X1 [K06237]
COL4A1 (112656117): collagen alpha-1(IV) chain isoform X1 [K06237]
COL4A4 (112669820): LOW QUALITY PROTEIN: collagen alpha-4(IV) chain [K06237]
COL4A3 (112669822): LOW QUALITY PROTEIN: collagen alpha-3(IV) chain [K06237]
LAMA3 (112647953): laminin subunit alpha-3 isoform X1 [K06240]
LAMA5 (112674230): LOW QUALITY PROTEIN: laminin subunit alpha-5 [K06240]
LAMB3 (112648343): laminin subunit beta-3 [K06244]
LAMC2 (112648481): laminin subunit gamma-2 [K06246]
ITGA6 (112668097): integrin alpha-6 isoform X1 [K06485]
ITGB4 (112672808): integrin beta-4 isoform X5 [K06525]
DSG1 (112647915): LOW QUALITY PROTEIN: desmoglein-1 [K07596]
DSG2 (112647912): desmoglein-2 [K07597]
DSG3 (112647913): desmoglein-3 isoform X1 [K07598]
DSG4 (112648181): desmoglein-4 [K07599]
DSC1 (112647916): desmocollin-1 isoform X1 [K07600]
COL17A1 (112672286): collagen type XVII alpha [K07603]
KRT10 (112654994): keratin, type I cytoskeletal 10 isoform X1 [K07604]
KRT39 (112654995): keratin, type I cytoskeletal 39 [K07604]
KRT20 (112654996): keratin, type I cytoskeletal 20 [K07604]
KRT23 (112654997): keratin, type I cytoskeletal 23 [K07604]
KRT40 (112654998): keratin, type I cytoskeletal 40 [K07604]
KRT12 (112655000): keratin, type I cytoskeletal 12 [K07604]
KRT26 (112655158): keratin, type I cytoskeletal 26 [K07604]
112655195: keratin, type I cytoskeletal 15 [K07604]
112655196: keratin, type I cytoskeletal 19 [K07604]
112655241: keratin, type I cytoskeletal 14 [K07604]
112655242: keratin, type I cytoskeletal 16 [K07604]
112655243: keratin, type I cytoskeletal 17 [K07604]
KRT35 (112655388): keratin, type I cuticular Ha5 [K07604]
112655418: keratin, type I cytoskeletal 9 [K07604]
KRT38 (112655421): keratin, type I cuticular Ha8 [K07604]
112655436: keratin, type I cuticular Ha1 [K07604]
112655437: keratin, type I cuticular Ha3-II [K07604]
KRT25 (112655443): keratin, type I cytoskeletal 25 [K07604]
KRT34 (112655446): keratin, type I cuticular Ha4 [K07604]
KRT28 (112655449): keratin, type I cytoskeletal 28 [K07604]
112655453: keratin, type I cytoskeletal 42 isoform X1 [K07604]
KRT36 (112655454): keratin, type I cuticular Ha6 [K07604]
KRT32 (112655468): keratin, type I cuticular Ha2 [K07604]
112655471: keratin, type I cuticular Ha3-I [K07604]
112655473: keratin, type I cuticular Ha8-like [K07604]
112655489: keratin, type I cytoskeletal 27 [K07604]
112655490: keratin, type I cuticular Ha7-like [K07604]
KRT24 (112655491): keratin, type I cytoskeletal 24 [K07604]
112655531: keratin, type I cytoskeletal 13 [K07604]
KRT18 (112667205): LOW QUALITY PROTEIN: keratin, type I cytoskeletal 18 [K07604]
112667208: keratin, type II cytoskeletal 8 [K07605]
KRT79 (112667209): keratin, type II cytoskeletal 79 [K07605]
KRT4 (112667210): keratin, type II cytoskeletal 4 [K07605]
KRT3 (112667211): keratin, type II cytoskeletal 3 [K07605]
KRT77 (112667212): LOW QUALITY PROTEIN: keratin, type II cytoskeletal 1b [K07605]
KRT1 (112667213): keratin, type II cytoskeletal 1 [K07605]
KRT2 (112667214): keratin, type II cytoskeletal 2 epidermal [K07605]
KRT74 (112667215): keratin, type II cytoskeletal 74 [K07605]
KRT5 (112667216): keratin, type II cytoskeletal 5 isoform X1 [K07605]
112667217: keratin, type II cytoskeletal 75 [K07605]
KRT6A (112667218): keratin, type II cytoskeletal 6A [K07605]
112667219: keratin, type II cytoskeletal 6A-like [K07605]
112667220: keratin, type II cytoskeletal 73 [K07605]
KRT72 (112667222): keratin, type II cytoskeletal 72 [K07605]
112667224: keratin, type II cytoskeletal 5-like [K07605]
KRT82 (112667226): keratin, type II cuticular Hb2 [K07605]
KRT84 (112667227): keratin, type II cuticular Hb4 [K07605]
112667228: keratin, type II cuticular Hb5 [K07605]
112667229: keratin, type II cuticular Hb5-like [K07605]
112667230: keratin, type II microfibrillar, component 7C [K07605]
112667231: keratin, type II cuticular Hb6 [K07605]
112667232: keratin, type II cuticular Hb1 [K07605]
KRT7 (112667237): keratin, type II cytoskeletal 7 isoform X1 [K07605]
KRT80 (112667238): keratin, type II cytoskeletal 80 [K07605]
112667272: keratin, type II cytoskeletal 2 oral-like [K07605]
112667273: keratin, type II cytoskeletal 3-like [K07605]
KRT78 (112667298): keratin, type II cytoskeletal 78 [K07605]
112667299: keratin, type II cytoskeletal 2 oral-like [K07605]
112667616: LOW QUALITY PROTEIN: keratin, type II cytoskeletal 8-like [K07605]
ALOX12B (112647412): arachidonate 12-lipoxygenase (R-type) [K08021; EC 1.13.11.-]
PRSS8 (112640134): prostasin [K08664; EC 3.4.21.-]
ST14 (112671060): suppressor of tumorigenicity 14 protein [K08670; EC 3.4.21.109]
PCSK6 (112654129): proprotein convertase subtilisin/kexin type 6 [K08672; EC 3.4.21.-]
EPHX2 (112669696): bifunctional epoxide hydrolase 2 [K08726; EC 3.3.2.10, 3.1.3.76]
SLC27A1 (112666716): solute carrier family 27 (fatty acid transporter), member 1/4 [K08745; EC 6.2.1.-]
SLC27A4 (112677272): solute carrier family 27 (fatty acid transporter), member 1/4 [K08745; EC 6.2.1.-]
JUP (112655046): junction plakoglobin [K10056]
ELOVL1 (112642644): elongation of very long chain fatty acids protein 1 isoform X1 [K10247; EC 2.3.1.199]
ELOVL4 (112658379): elongation of very long chain fatty acids protein 4 isoform X1 [K10249; EC 2.3.1.199]
DSP (112658666): desmoplakin isoform X1 [K10381]
DST (112641788): dystonin isoform X1 [K10382]
EVPL (112672822): envoplakin isoform X1 [K10383]
FLG (112663934): filaggrin isoform X1 [K10384]
125752760: filaggrin-2-like isoform X1 [K10384]
LORICRIN (112663920): loricrin isoform X2 [K10385]
PPL (112640411): periplakin isoform X1 [K10386]
PKP1 (112667084): plakophilin-1 [K10387]
PLEC (112662144): plectin isoform X3 [K10388]
PPP2R3B (112651920): serine/threonine-protein phosphatase 2A regulatory subunit B'' subunit beta isoform X1 [K11583]
PPP2R3C (112657125): serine/threonine-protein phosphatase 2A regulatory subunit B'' subunit gamma isoform X1 [K11583]
PPP2R3A (112661059): serine/threonine-protein phosphatase 2A regulatory subunit B'' subunit alpha isoform X1 [K11583]
PPP2R5D (112641606): serine/threonine-protein phosphatase 2A 56 kDa regulatory subunit delta isoform [K11584]
PPP2R5A (112648383): serine/threonine-protein phosphatase 2A 56 kDa regulatory subunit alpha isoform [K11584]
PPP2R5E (112657077): serine/threonine-protein phosphatase 2A 56 kDa regulatory subunit epsilon isoform isoform X1 [K11584]
PPP2R5C (112657523): serine/threonine-protein phosphatase 2A 56 kDa regulatory subunit gamma isoform isoform X1 [K11584]
PPP2R5B (112659327): serine/threonine-protein phosphatase 2A 56 kDa regulatory subunit beta isoform [K11584]
PKP2 (112665600): plakophilin-2 isoform X1 [K12642]
ABHD5 (112668824): LOW QUALITY PROTEIN: 1-acylglycerol-3-phosphate O-acyltransferase ABHD5 [K13699; EC 2.3.1.51]
COL7A1 (112665749): collagen type VII alpha [K16628]
PNPLA1 (112641486): omega-hydroxyceramide transacylase isoform X1 [K16813; EC 2.3.1.296]
GBA2 (112650161): non-lysosomal glucosylceramidase [K17108; EC 3.2.1.45]
S100A10 (112663939): protein S100-A10 [K17274]
112664413: protein S100-A10-like [K17274]
118353184: protein S100-A10-like [K17274]
112666666: ultra-long-chain fatty acid omega-hydroxylase [K17731; EC 1.14.14.177]
TCHH (112663937): trichohyalin [K18626]
ALOXE3 (112647409): hydroperoxide isomerase ALOXE3 isoform X1 [K18684; EC 4.2.1.152, 5.4.4.7]
S100A8 (112647769): protein S100-A8 [K21127]
S100A9 (112647772): protein S100-A9 [K21128]
EPHX3 (112666659): epoxide hydrolase 3 [K22368; EC 3.3.2.10]
CDSN (112641268): corneodesmosin [K23457]
S100A1 (112647757): protein S100-A1 [K23758]
S100A2 (112647763): protein S100-A2 [K23759]
S100A3 (112648240): protein S100-A3 [K23760]
S100A4 (112647765): protein S100-A4 [K23761]
S100A5 (112647767): protein S100-A5 [K23762]
S100A6 (112647768): protein S100-A6 [K23764]
S100A13 (112647755): protein S100-A11/13 [K23765]
S100A12 (112647770): protein S100-A12 [K23766]
S100A16 (112647762): protein S100-A16 [K23768]
TCHHL1 (112663938): trichohyalin-like protein 1 [K23769]
SDR9C7 (112677997): short-chain dehydrogenase/reductase family 9C member 7 [K24425; EC 1.1.1.-]
ASPRV1 (112674269): retroviral-like aspartic protease 1 [K24552; EC 3.4.23.-]
CERS3 (112653663): ceramide synthase 3 isoform X1 [K24622; EC 2.3.1.297, 2.3.1.298]
IVL (112665031): involucrin [K28330]
KAZN (112660414): kazrin [K28344]
PKP3 (112663541): plakophilin 3 [K28841]
